CHCC10675 (Chrats-Melkonian/mi_cheese): Membrane Lipid Metabolism
Organism: an organism or community that the file does not name
27 reactions and 15 genes.
The model file names no subsystems; reactions are grouped by the subsystem or pathway that their identifiers have in BiGG, VMH, KEGG or MetaCyc, so a group may be only a fragment of its pathway.

1. Acetyl-CoA C-acyltransferase (decanoyl-CoA) (r), EC 2.3.1.9
   3-Oxododecanoyl-CoA + CoA => Acetyl-CoA + Decanoyl-CoA (n-C10:0CoA)  (cytosol)
   Genes: CHCC10675_ID_76_4

2. Acetyl-CoA C-acetyltransferase, EC 2.3.1.9
   2 Acetyl-CoA <=> Acetoacetyl-CoA + CoA  (cytosol)
   Genes: CHCC10675_ID_48_51 or CHCC10675_ID_76_4

3. Acetyl-CoA C-acyltransferase (butanoyl-CoA) (r), EC 2.3.1.9
   Acetyl-CoA + Butanoyl-CoA <=> 3-Oxohexanoyl-CoA + CoA  (cytosol)
   Genes: CHCC10675_ID_48_51 or CHCC10675_ID_76_4

4. Acetyl-CoA C-acyltransferase (hexanoyl-CoA) (r), EC 2.3.1.9
   Acetyl-CoA + Hexanoyl-CoA (n-C6:0CoA) <=> 3-Oxooctanoyl-CoA + CoA  (cytosol)
   Genes: CHCC10675_ID_76_4

5. Acetyl-CoA C-acyltransferase (octanoyl-CoA) (r), EC 2.3.1.9
   Acetyl-CoA + Octanoyl-CoA (n-C8:0CoA) <=> 3-Oxodecanoyl-CoA + CoA  (cytosol)
   Genes: CHCC10675_ID_76_4

6. Acetyl-CoA C-acyltransferase (dodecanoyl-CoA) (r), EC 2.3.1.9
   Acetyl-CoA + Dodecanoyl-CoA (n-C12:0CoA) <=> 3-Oxotetradecanoyl-CoA + CoA  (cytosol)
   Genes: CHCC10675_ID_76_4

7. 3-hydroxyacyl-CoA dehydrogenase (3-oxotetradecanoyl-CoA), EC 1.1.1.35
   3-Oxotetradecanoyl-CoA + H+ + NADH <=> (S)-3-Hydroxytetradecanoyl-CoA + NAD+  (cytosol)

8. 3-hydroxyacyl-CoA dehydratase (3-hydroxytetradecanoyl-CoA), EC 4.2.1.74
   (S)-3-Hydroxytetradecanoyl-CoA <=> H2O + Trans-Tetradec-2-enoyl-CoA  (cytosol)

9. 3-cis-2-trans-enoyl-CoA isomerase, EC 5.3.3.8
   Tetradecenoyl-CoA (n-C14:1CoA) <=> Trans-Tetradec-2-enoyl-CoA  (cytosol)

10. Acetyl-CoA C-acyltransferase (tetradecanoyl-CoA) (r), EC 2.3.1.9
   Acetyl-CoA + Tetradecanoyl-CoA (n-C14:0CoA) <=> 3-Oxohexadecanoyl-CoA + CoA  (cytosol)
   Genes: CHCC10675_ID_76_4

11. 3-hydroxyacyl-CoA dehydrogenase (3-oxohexadecanoyl-CoA), EC 1.1.1.35
   3-Oxohexadecanoyl-CoA + H+ + NADH <=> (S)-3-Hydroxyhexadecanoyl-CoA + NAD+  (cytosol)

12. 3-hydroxyacyl-CoA dehydratase (3-hydroxyhexadecanoyl-CoA), EC 4.2.1.74
   (S)-3-Hydroxyhexadecanoyl-CoA <=> H2O + Trans-Hexadec-2-enoyl-CoA  (cytosol)

13. Acyl-CoA dehydrogenase (hexadecanoyl-CoA), EC 1.3.99.3
   FAD + Palmitoyl-CoA (n-C16:0CoA) <=> FADH2 + Trans-Hexadec-2-enoyl-CoA  (cytosol)

14. Acetyl-CoA carboxylase, EC 6.4.1.2
   Acetyl-CoA + ATP + Bicarbonate => ADP + H+ + Malonyl-CoA + Phosphate  (cytosol)
   Genes: CHCC10675_ID_18_43 or CHCC10675_ID_18_47 or (CHCC10675_ID_18_43 and CHCC10675_ID_18_44) or (CHCC10675_ID_18_43 and CHCC10675_ID_18_44 and CHCC10675_ID_18_45) or (CHCC10675_ID_18_43 and CHCC10675_ID_18_44 and CHCC10675_ID_18_45 and CHCC10675_ID_76_1)

15. Malonyl-CoA-ACP transacylase, EC 2.3.1.86
   Acyl carrier protein + Malonyl-CoA <=> CoA + Malonyl-[acyl-carrier protein]  (cytosol)
   Genes: CHCC10675_ID_18_50 and CHCC10675_ID_18_51

16. Fatty acid biosynthesis (n-C12:0)
   Acetoacetyl-ACP + 14 H+ + 4 Malonyl-[acyl-carrier protein] + 10 NADPH => 4 Acyl carrier protein + 4 CO2 + Dodecanoyl-ACP (n-C12:0ACP) + 5 H2O + 10 NADP+  (cytosol)
   Genes: CHCC10675_ID_18_28

17. Acetyl-CoA ACP transacylase, EC 2.3.1.86
   Acyl carrier protein + Acetyl-CoA <=> Acetyl-ACP + CoA  (cytosol)
   Genes: CHCC10675_ID_18_51 and CHCC10675_ID_18_52

18. Beta-ketoacyl-ACP synthase, EC 2.3.1.86
   Acetyl-ACP + H+ + Malonyl-[acyl-carrier protein] => Acyl carrier protein + Acetoacetyl-ACP + CO2  (cytosol)
   Genes: CHCC10675_ID_18_48

19. Fatty acid biosynthesis (n-C14:0)
   Acetoacetyl-ACP + 17 H+ + 5 Malonyl-[acyl-carrier protein] + 12 NADPH => 5 Acyl carrier protein + 5 CO2 + 6 H2O + Myristoyl-ACP (n-C14:0ACP) + 12 NADP+  (cytosol)
   Genes: CHCC10675_ID_18_28

20. Fatty acid biosynthesis (n-C14:1)
   Acetoacetyl-ACP + 16 H+ + 5 Malonyl-[acyl-carrier protein] + 11 NADPH => 5 Acyl carrier protein + 5 CO2 + 6 H2O + 11 NADP+ + Cis-tetradec-7-enoyl-[acyl-carrier protein] (n-C14:1)  (cytosol)
   Genes: CHCC10675_ID_18_28

21. Fatty acid biosynthesis (n-C16:0)
   Acetoacetyl-ACP + 20 H+ + 6 Malonyl-[acyl-carrier protein] + 14 NADPH => 6 Acyl carrier protein + 6 CO2 + 7 H2O + 14 NADP+ + Palmitoyl-ACP (n-C16:0ACP)  (cytosol)
   Genes: CHCC10675_ID_18_28

22. Fatty acid biosynthesis (n-C16:1)
   Acetoacetyl-ACP + 19 H+ + 6 Malonyl-[acyl-carrier protein] + 13 NADPH => 6 Acyl carrier protein + 6 CO2 + 7 H2O + Cis-hexadec-9-enoyl-[acyl-carrier protein] (n-C16:1) + 13 NADP+  (cytosol)
   Genes: CHCC10675_ID_18_28

23. Fatty acid biosynthesis (n-C18:1)
   Acetoacetyl-ACP + 22 H+ + 7 Malonyl-[acyl-carrier protein] + 15 NADPH => 7 Acyl carrier protein + 7 CO2 + 8 H2O + 15 NADP+ + Cis-octadec-11-enoyl-[acyl-carrier protein] (n-C18:1)  (cytosol)
   Genes: CHCC10675_ID_18_28

24. 3-hydroxy-myristoyl-ACP synthesis
   Dodecanoyl-ACP (n-C12:0ACP) + 2 H+ + Malonyl-[acyl-carrier protein] + NADPH => (R)-3-Hydroxytetradecanoyl-[acyl-carrier protein] + Acyl carrier protein + CO2 + NADP+  (cytosol)
   Genes: CHCC10675_ID_18_28 or (CHCC10675_ID_18_48 and CHCC10675_ID_23_15) or (CHCC10675_ID_18_48 and CHCC10675_ID_4_1) or (CHCC10675_ID_18_48 and CHCC10675_ID_76_7)

25. Beta-ketoacyl-ACP synthase (2), EC 2.3.1.180
   Acetyl-CoA + H+ + Malonyl-[acyl-carrier protein] => Acetoacetyl-ACP + CO2 + CoA  (cytosol)
   Genes: CHCC10675_ID_18_48 or CHCC10675_ID_18_52

26. Malonyl-ACP decarboxylase, EC 4.1.1.87
   H+ + Malonyl-[acyl-carrier protein] => Acetyl-ACP + CO2  (cytosol)
   Genes: CHCC10675_ID_18_48

27. Acyl-CoA dehydrogenase (decanoyl-CoA), EC 1.3.99.3
   Decanoyl-CoA (n-C10:0CoA) + FAD <=> Trans-Dec-2-enoyl-CoA + FADH2  (cytosol)

Genes: CHCC10675_ID_48_51, CHCC10675_ID_76_4, CHCC10675_ID_18_43, CHCC10675_ID_18_47, CHCC10675_ID_18_44, CHCC10675_ID_18_45, CHCC10675_ID_76_1, CHCC10675_ID_18_51, CHCC10675_ID_18_52, CHCC10675_ID_18_28, CHCC10675_ID_18_48, CHCC10675_ID_23_15, CHCC10675_ID_4_1, CHCC10675_ID_76_7, CHCC10675_ID_18_50